1781068.0 (lanl/friendlyNets): Pentose and glucuronate interconversions
Organism: Microbulbifer flavimaris
4 reactions and 6 genes.
The model file names no subsystems; reactions are grouped by the subsystem or pathway that their identifiers have in BiGG, VMH, KEGG or MetaCyc, so a group may be only a fragment of its pathway.

- UTP + Glucose-1-phosphate → PPi + UDP-glucose in the cytosol. UTP:alpha-D-glucose-1-phosphate uridylyltransferase (EC 2.7.7.9), encoded by WP_067085072.1 or WP_067086938.1.
- UDP-glucose + H2O + 2 NAD ⇌ UDPglucuronate + 2 NADH + 3 H+ in the cytosol. UDP-glucose:NAD+ 6-oxidoreductase (EC 1.1.1.22), encoded by WP_067083196.1 or WP_067085070.1.
- 2-keto-3-deoxygluconate + NAD ⇌ 2,5-Diketo-3-deoxy-D-gluconate + NADH + H+ in the cytosol. 2-Dehydro-3-deoxy-D-gluconate:NAD+ 5-oxidoreductase (EC 1.1.1.125, 1.1.1.127), encoded by WP_067079604.1.
- L-Lyxitol + NADP ⇌ L-Arabinose + NADPH + H+ in the cytosol. L-Arabitol:NADP+ 1-oxidoreductase (EC 1.1.1.21), encoded by WP_067079579.1.